# Cardiolipin Biosynthesis CL(18:2(9Z,12Z)/14:0/20:4(5Z,8Z,11Z,14Z)/14:0) (SMP0216752)

Organism: Homo sapiens
Category: Metabolite Pathway / Metabolic

## Summary
Cardiolipin (CL) is an important component of the inner mitochondrial membrane where it constitutes about 20% of the total lipid composition. It is essential for the optimal function of numerous enzymes that are involved in mitochondrial energy metabolism (Wikipedia). Cardiolipin biosynthesis occurs mainly in the mitochondria, but there also exists an alternative synthesis route for CDP-diacylglycerol that takes place in the endoplasmic reticulum. This second route may supplement this pathway. All membrane-localized enzymes are coloured dark green in the image. First, dihydroxyacetone phosphate (or glycerone phosphate) from glycolysis is used by the cytosolic enzyme glycerol-3-phosphate dehydrogenase [NAD(+)] to synthesize sn-glycerol 3-phosphate. Second, the mitochondrial outer membrane enzyme glycerol-3-phosphate acyltransferase esterifies an acyl-group to the sn-1 position of sn-glycerol 3-phosphate to form 1-acyl-sn-glycerol 3-phosphate (lysophosphatidic acid or LPA). Third, the enzyme 1-acyl-sn-glycerol-3-phosphate acyltransferase converts LPA into phosphatidic acid (PA or 1,2-diacyl-sn-glycerol 3-phosphate) by esterifying an acyl-group to the sn-2 position of the glycerol backbone. PA is then transferred to the inner mitochondrial membrane to continue cardiolipin synthesis. Fourth, magnesium-dependent phosphatidate cytidylyltransferase catalyzes the conversion of PA into CDP-diacylglycerol. Fifth, CDP-diacylglycerol--glycerol-3-phosphate 3-phosphatidyltransferase synthesizes phosphatidylglycerophosphate (PGP). Sixth, phosphatidylglycerophosphatase and protein-tyrosine phosphatase dephosphorylates PGP to form phosphatidylglycerol (PG). Last, cardiolipin synthase catalyzes the synthesis of cardiolipin by transferring a phosphatidyl group from a second CDP-diacylglycerol to PG. It requires a divalent metal cation cofactor.

## References
PMID 16678169, PMID 21173190, PMID 22409430, PMID 16460752, PMID 24549054, PMID 7772607, PMID 14702039, PMID 17974005